SRR9275562.asm1 (Gibbons-Lab/2021_microbiome_course_data): Xenobiotic tolerance
Organism: an organism or community that the file does not name
10 reactions and 1 gene.
The model file names no subsystems; reactions are grouped by the subsystem or pathway that their identifiers have in BiGG, VMH, KEGG or MetaCyc, so a group may be only a fragment of its pathway.

- H+ + 2 NADPH + 2 4 6 Trinitrotoluene → 4 Hydroxylamino 2 6 dinitrotoluene + H2O + 2 NADP+ in the cytosol. TNT nitroreductase 4 Hydroxylamino 2 6 dinitrotoluene, encoded by k141_44_15.
- 4 Hydroxylamino 2 6 dinitrotoluene + 2 4 6 trinitrotoluene Meisenheimer dihydride complex → N N bis 3 5 dinitrotolyl amine + H2O + Nitrite in the cytosol. 2 4 6 dinitrotoluene meisenheimer dihydrideTNT derived hydroxylamines condensation, spontaneous (no gene).
- N N bis 3 5 dinitrotolyl amine [cytosol] + H+ [periplasm] → N N bis 3 5 dinitrotolyl amine [extracellular space] + H+ [cytosol]. N N bis 3 5 dinitrotolyl  amine extrusion pump, no gene assigned.
- H+ + 2 NADH + 2 4 6 Trinitrotoluene → 4 Hydroxylamino 2 6 dinitrotoluene + H2O + 2 NAD+ in the cytosol. TNT nitroreductase 4 Hydroxylamino 2 6 dinitrotoluene, encoded by k141_44_15.
- H+ + 2 NADPH + 2 4 6 Trinitrotoluene → 2 Hydroxylamino 4 6 dinitrotoluene + H2O + 2 NADP+ in the cytosol. TNT nitroreductase 2 Hydroxylamino 4 6 dinitrotoluene, encoded by k141_44_15.
- 2 Hydroxylamino 4 6 dinitrotoluene + 2 4 6 trinitrotoluene Meisenheimer dihydride complex → N 2 methyl 3 5 dinitrophenyl 4 methyl 3 5 dinitroaniline + H2O + Nitrite in the cytosol. 2 4 6 dinitrotoluene meisenheimer dihydrideTNT derived hydroxylamines condensation, spontaneous (no gene).
- N 2 methyl 3 5 dinitrophenyl 4 methyl 3 5 dinitroaniline [cytosol] + H+ [periplasm] → N 2 methyl 3 5 dinitrophenyl 4 methyl 3 5 dinitroaniline [extracellular space] + H+ [cytosol]. N  2 methyl 3 5 dinitrophenyl  4 methyl 3 5 dinitroaniline extrusion pump, no gene assigned.
- H+ + 2 NADH + 2 4 6 Trinitrotoluene → 2 Hydroxylamino 4 6 dinitrotoluene + H2O + 2 NAD+ in the cytosol. TNT nitroreductase 2 Hydroxylamino 4 6 dinitrotoluene, encoded by k141_44_15.
- H+ + NADPH + 2 2 4 6 Trinitrotoluene → NADP+ + 2 2 4 6 Trinitrotoluene Meisenheimer monohydride complex in the cytosol. TNT nitroreductase Meisenheimer monohydride complex forming, no gene assigned.
- H+ + NADPH + 2 2 4 6 Trinitrotoluene Meisenheimer monohydride complex → NADP+ + 2 2 4 6 trinitrotoluene Meisenheimer dihydride complex in the cytosol. TNT nitroreductase Meisenheimer dihydride complex forming, no gene assigned.